SRR9274745.asm1 (Gibbons-Lab/2021_microbiome_course_data): Histidine metabolism
Organism: an organism or community that the file does not name
17 reactions and 14 genes.
The model file names no subsystems; reactions are grouped by the subsystem or pathway that their identifiers have in BiGG, VMH, KEGG or MetaCyc, so a group may be only a fragment of its pathway.

- Allantoate + H2O ⇌ (-)-Ureidoglycolate + Urea in the cytosol. Allantoate amidinohydrolase  reversible (EC 3.5.3.4), no gene assigned.
- ATP + Alpha-D-Ribose 5-phosphate ⇌ AMP + H+ + 5-Phospho-alpha-D-ribose 1-diphosphate in the cytosol. Phosphoribosylpyrophosphate synthetase (EC 2.7.6.1), encoded by k141_14_11 or k141_58_3.
- ATP + 5-Phospho-alpha-D-ribose 1-diphosphate → Diphosphate + 1-(5-Phosphoribosyl)-ATP in the cytosol. ATP phosphoribosyltransferase (EC 2.4.2.17), encoded by k141_45_10.
- H2O + 1-(5-Phosphoribosyl)-ATP → H+ + Diphosphate + 1-(5-Phosphoribosyl)-AMP in the cytosol. Phosphoribosyl-ATP pyrophosphatase (EC 3.6.1.31), encoded by k141_39_4 or k141_3_16 or k141_45_9.
- H2O + 1-(5-Phosphoribosyl)-AMP → 1-(5-Phosphoribosyl)-5-[(5-phosphoribosylamino)methylideneamino]imidazole-4-carboxamide in the cytosol. Phosphoribosyl-AMP cyclohydrolase (EC 3.5.4.19), encoded by k141_39_4 or k141_3_16.
- 1-(5-Phosphoribosyl)-5-[(5-phosphoribosylamino)methylideneamino]imidazole-4-carboxamide ⇌ 5-[(5-phospho-1-deoxyribulos-1-ylamino)methylideneamino]-1-(5-phosphoribosyl)imidazole-4-carboxamide in the cytosol. 1-(5-phosphoribosyl)-5-[(5-phosphoribosylamino)methylideneamino)imidazole-4-carboxamide isomerase (EC 5.3.1.16), encoded by k141_39_9 or k141_3_17.
- L-Glutamine + 5-[(5-phospho-1-deoxyribulos-1-ylamino)methylideneamino]-1-(5-phosphoribosyl)imidazole-4-carboxamide → 5-Amino-1-(5-Phospho-D-ribosyl)imidazole-4-carboxamide + D-erythro-1-(Imidazol-4-yl)glycerol 3-phosphate + L-Glutamate + H+ in the cytosol. Imidazole-glycerol-3-phosphate synthase (EC 2.4.2.-, 4.1.3.-), encoded by k141_3_17 or (k141_39_8 and k141_3_17).
- D-erythro-1-(Imidazol-4-yl)glycerol 3-phosphate → H2O + 3-(Imidazol-4-yl)-2-oxopropyl phosphate in the cytosol. Imidazoleglycerol-phosphate dehydratase (EC 4.2.1.19), encoded by k141_39_6.
- L-Glutamate + 3-(Imidazol-4-yl)-2-oxopropyl phosphate → 2-Oxoglutarate + L-Histidinol phosphate in the cytosol. Histidinol-phosphate transaminase (EC 2.6.1.9), encoded by k141_39_5 or k141_39_8 or k141_66_150.
- H2O + L-Histidinol phosphate → L-Histidinol + Phosphate in the cytosol. Histidinol-phosphatase (EC 3.1.3.15), encoded by k141_39_6.
- H2O + L-Histidinol + 2 Nicotinamide adenine dinucleotide → 3 H+ + L-Histidine + 2 Nicotinamide adenine dinucleotide - reduced in the cytosol. Histidinol dehydrogenase, cytosol (EC 1.1.1.23), encoded by k141_39_4.
- L-Histidine → Ammonium + Urocanate in the cytosol. Histidase r (EC 4.3.1.3), encoded by k141_48_10.
- H2O + Urocanate → 4-Imidazolone-5-propanoate in the cytosol. Urocanase (EC 4.2.1.49), no gene assigned.
- 4-Imidazolone-5-propanoate + H2O → N-Formimidoyl-L-glutamate in the cytosol. Imidazolonepropionase (EC 3.5.2.7), encoded by k141_12_2.
- H2O + L-Histidinol + 2 Nicotinamide adenine dinucleotide → 3 H+ + L-Histidine + 2 Nicotinamide adenine dinucleotide - reduced in the cytosol. Histidinol dehydrogenase (EC 1.1.1.23), encoded by k141_39_4.
- L-Histidinol + Nicotinamide adenine dinucleotide ⇌ H+ + L-histidinal + Nicotinamide adenine dinucleotide - reduced in the cytosol. Histidinol dehydrogenase step (Histidinal forming), encoded by k141_39_4.
- H2O + L-histidinal + Nicotinamide adenine dinucleotide → 2 H+ + L-Histidine + Nicotinamide adenine dinucleotide - reduced in the cytosol. Histidinol dehydrogenase (histidine forming), encoded by k141_39_4.

Genes: k141_45_10, k141_39_4, k141_48_10, k141_39_6, k141_39_5, k141_39_8, k141_66_150, k141_3_17, k141_12_2, k141_3_16, k141_45_9, k141_39_9, k141_14_11, k141_58_3